One subsystem of Path2Models BMID000000141668, a genome-scale metabolic model of Cellulophaga algicola (strain DSM 14237 / IC166 / ACAM 630): 26 reactions and 26 genes.
The model assigns no subsystems; reactions are grouped by the KEGG pathway of their KEGG reaction, so a group may be only a fragment of its pathway. Arrows are two-way because the pipeline did not curate directions.

1. ATP:alpha-D-glucose 6-phosphotransferase, EC 2.7.1.1, 2.7.1.2
   H(+) + alpha-D-glucose 6-phosphate(2-) + ADP <-> ATP + alpha-D-glucose  (intracellular)
   Genes: Celal_2959 or Celal_0530

2. Lactose galactohydrolase, EC 3.2.1.108, 3.2.1.23
   H2O + lactose <-> D-galactopyranose + alpha-D-glucose  (intracellular)
   Genes: Celal_2497 or Celal_2500

3. alpha-D-Glucose 6-phosphate phosphohydrolase, EC 3.1.3.9
   H2O + alpha-D-glucose 6-phosphate(2-) <-> phosphate + alpha-D-glucose  (intracellular)
   Genes: Celal_0530 or Celal_2959

4. R03634, EC 3.2.1.22
   raffinose + D-galactopyranose <-> stachyose + H2O  (intracellular)
   Genes: Celal_0756

5. R05549, EC 3.2.1.22
   melibiose + D-galactopyranose <-> manninotriose + H2O  (intracellular)
   Genes: Celal_0756

6. Raffinose galactohydrolase, EC 3.2.1.22
   H2O + raffinose <-> sucrose + D-galactopyranose  (intracellular)
   Genes: Celal_0756

7. Galactosylglycerol galactohydrolase, EC 3.2.1.22
   H2O + 3-beta-D-galactosyl-sn-glycerol <-> alditol + D-galactopyranose  (intracellular)
   Genes: Celal_0756

8. Epimelibiose galactohydrolase, EC 3.2.1.22
   H2O + Epimelibiose <-> D-mannopyranose + D-galactopyranose  (intracellular)
   Genes: Celal_0756

9. Melibiitol galactohydrolase, EC 3.2.1.22
   H2O + 1-O-β-D-glucopyranosyl-D-mannitol <-> D-glucitol + D-galactopyranose  (intracellular)
   Genes: Celal_0756

10. 3-O-alpha-D-Galactosyl-1D-myo-inositol galactohydrolase, EC 3.2.1.22
   H2O + alpha-D-galactosyl-(1->3)-1D-myo-inositol <-> myo-inositol + D-galactopyranose  (intracellular)
   Genes: Celal_0756

11. ATP:D-galactose 1-phosphotransferase, EC 2.7.1.6
   H(+) + alpha-D-galactose 1-phosphate(2-) + ADP <-> ATP + D-galactopyranose  (intracellular)
   Genes: Celal_0463

12. Galactan galactohydrolase, EC 3.2.1.23
   H2O + galactan <-> galactan + D-galactopyranose  (intracellular)
   Genes: Celal_2497 or Celal_2500

13. melibiose galactohydrolase, EC 3.2.1.20, 3.2.1.22
   melibiose + H2O <-> D-glucopyranose + D-galactopyranose  (intracellular)
   Genes: Celal_0756

14. sucrose glucohydrolase, EC 3.2.1.10, 3.2.1.20, 3.2.1.26, 3.2.1.48
   sucrose + H2O <-> beta-D-fructofuranose + D-glucopyranose  (intracellular)
   Genes: Celal_2875

15. ATP:D-tagatose-6-phosphate 1-phosphotransferase, EC 2.7.1.11, 2.7.1.144, 2.7.1.145, 2.7.1.56
   H(+) + D-tagatose 1,6-bisphosphate + ADP <-> ATP + D-tagatofuranose 6-phosphate(2-)  (intracellular)
   Genes: Celal_2961 or Celal_3034 or Celal_3105 or Celal_4209

16. CTP:D-Tagatose 6-phosphate 1-phosphotransferase, EC 2.7.1.11
   2 H(+) + D-tagatose 1,6-bisphosphate + CDP <-> CTP(3-) + D-tagatofuranose 6-phosphate(2-)  (intracellular)
   Genes: Celal_2961 or Celal_3034 or Celal_3105 or Celal_4209

17. UTP:D-Tagatose 6-phosphate 1-phosphotransferase, EC 2.7.1.11
   2 H(+) + D-tagatose 1,6-bisphosphate + UDP <-> UTP (3-) + D-tagatofuranose 6-phosphate(2-)  (intracellular)
   Genes: Celal_2961 or Celal_3034 or Celal_3105 or Celal_4209

18. ITP:D-Tagatose 6-phosphate 1-phosphotransferase, EC 2.7.1.11
   2 H(+) + D-tagatose 1,6-bisphosphate + IDP <-> ITP(3-) + D-tagatofuranose 6-phosphate(2-)  (intracellular)
   Genes: Celal_2961 or Celal_3034 or Celal_3105 or Celal_4209

19. UTP:alpha-D-galactose-1-phosphate uridylyltransferase, EC 2.7.7.10
   H(+) + diphosphate(3-) + UDP-alpha-D-galactose <-> H(+) + UTP (3-) + alpha-D-galactose 1-phosphate(2-)  (intracellular)
   Genes: Celal_0464 or MetaCyc_GHJ1_470_MONOMER

20. UDP-glucose:alpha-D-galactose-1-phosphate uridylyltransferase, EC 2.7.7.12
   alpha-D-galactose 1-phosphate(2-) + UDP-D-glucose(2-) <-> alpha-D-glucose 1-phosphate(2-) + UDP-alpha-D-galactose  (intracellular)
   Genes: Celal_0464 or MetaCyc_GHJ1_470_MONOMER

21. alpha-D-Glucose 1-phosphate 1,6-phosphomutase, EC 5.4.2.10, 5.4.2.2, 5.4.2.5, 5.4.2.6, 5.4.2.8
   alpha-D-glucose 6-phosphate(2-) <-> alpha-D-glucose 1-phosphate(2-)  (intracellular)
   Genes: MetaCyc_GHJ1_96_MONOMER

22. UDP-glucose 4-epimerase, EC 5.1.3.2
   UDP-D-glucose(2-) <-> UDP-alpha-D-galactose  (intracellular)
   Genes: Celal_2022 or MetaCyc_GHJ1_2049_MONOMER or MetaCyc_GHJ1_3199_MONOMER

23. UDP-D-galactopyranose furanomutase, EC 5.4.99.9
   UDP-alpha-D-galactose <-> UDP-alpha-D-galactofuranose  (intracellular)
   Genes: MetaCyc_GHJ1_3592_MONOMER

24. D-Galactonate hydro-lyase, EC 4.2.1.6
   D-galactonate <-> 2-dehydro-3-deoxy-D-galactonate + H2O  (intracellular)
   Genes: Celal_0423 or Celal_2504 or MetaCyc_GHJ1_423_MONOMER or MetaCyc_GHJ1_429_MONOMER or MetaCyc_GHJ1_2542_MONOMER

25. ATP:2-dehydro-3-deoxy-galactonokinase, EC 2.7.1.58
   H(+) + ADP + 6-phosphonato-2-dehydro-3-deoxy-D-galactate(3-) <-> 2-dehydro-3-deoxy-D-galactonate + ATP  (intracellular)
   Genes: Celal_0419 or MetaCyc_GHJ1_425_MONOMER

26. 2-dehydro-3-deoxy-D-galactonate-6-phosphate D-glyceraldehyde-3-phosphate-lyase (pyruvate-forming), EC 4.1.2.21
   pyruvate + D-glyceraldehyde 3-phosphate <-> 6-phosphonato-2-dehydro-3-deoxy-D-galactate(3-)  (intracellular)
   Genes: MetaCyc_GHJ1_426_MONOMER

Subsystem: Galactose metabolism